Phosphonate and phosphinate metabolism in Campylobacter fetus subsp. fetus (strain 82-40)
Subsystem of Path2Models BMID000000141385, a genome-scale metabolic model of Campylobacter fetus subsp. fetus (strain 82-40). It holds 1 reaction and 1 gene.
The model assigns no subsystems; reactions are grouped by the KEGG pathway of their KEGG reaction, so a group may be only a fragment of its pathway. Arrows are two-way because the pipeline did not curate directions.

reaction | equation | compartment | EC | gene rule | PMID
Phosphonoacetate phosphonohydrolase | H2O + hydrogen phosphonatoacetate(2-) <-> H(+) + acetate + phosphate | intracellular | 3.11.1.2 | CFF8240_1028 | -